One carbon pool by folate in Latilactobacillus sakei
Subsystem of Lactobacillus sakei strain RI-516 (Tjmoutinho/Lactobacillus), a genome-scale metabolic model of Latilactobacillus sakei. It holds 10 reactions and 7 genes.
The model file names no subsystems; reactions are grouped by the subsystem or pathway that their identifiers have in BiGG, VMH, KEGG or MetaCyc, so a group may be only a fragment of its pathway.

reaction | equation | compartment | EC | gene rule | PMID
rxn00907_c: 5,10-methylenetetrahydrofolate:NADP+ oxidoreductase | NADP + 5-10-Methylenetetrahydrofolate ⇌ NADPH + 5-10-Methenyltetrahydrofolate | cytosol | 1.5.1.5 | 1599__SBML_DOTCSBML_DOT__peg_._875 and 1599__SBML_DOTCSBML_DOT__peg_._875 | -
rxn01211_c: 5,10-Methenyltetrahydrofolate 5-hydrolase(decyclizing) | H2O + 5-10-Methenyltetrahydrofolate ⇌ H+ + 10-Formyltetrahydrofolate | cytosol | 3.5.4.9 | 1599__SBML_DOTCSBML_DOT__peg_._643 or (1599__SBML_DOTCSBML_DOT__peg_._875 and 1599__SBML_DOTCSBML_DOT__peg_._875) | -
rxn00690_c: Formate:tetrahydrofolate ligase (ADP-forming) | ATP + Formate + Tetrahydrofolate ⇌ ADP + Phosphate + 10-Formyltetrahydrofolate | cytosol | 6.3.4.3 | 1599__SBML_DOTCSBML_DOT__peg_._643 | -
rxn03005_c: rxn03005 | 2 H+ + Tetrahydrofolate + N-Formyl-GAR ⇌ H2O + 5-10-Methenyltetrahydrofolate + GAR | cytosol | 2.1.2.2 | 1599__SBML_DOTCSBML_DOT__peg_._888 | -
rxn01652_c: S-Aminomethyldihydrolipoylprotein:(6S)-tetrahydrofolate aminomethyltransferase (ammonia-forming) | H2O + 5-10-Methenyltetrahydrofolate ⇌ H+ + 5-Formyltetrahydrofolate | cytosol | 2.1.2.10 | 1599__SBML_DOTCSBML_DOT__peg_._888 | -
rxn02283_c: 5-Formyltetrahydrofolate:L-glutamate N-formiminotransferase | L-Glutamate + 5-Formyltetrahydrofolate ⇌ H+ + Tetrahydrofolate + N-Formyl-L-glutamate | cytosol | 2.1.2.5 | 1599__SBML_DOTCSBML_DOT__peg_._862 | -
rxn00686_c: 5,6,7,8-Tetrahydrofolate:NADP+ oxidoreductase | NADP + Tetrahydrofolate ⇌ NADPH + H+ + Dihydrofolate | cytosol | 1.5.1.3 | 1599__SBML_DOTCSBML_DOT__peg_._700 or 1599__SBML_DOTCSBML_DOT__peg_._985 | -
rxn01602_c: Dihydrofolate:NADP+ oxidoreductase | NADP + Dihydrofolate ⇌ NADPH + H+ + Folate | cytosol | 1.5.1.3 | 1599__SBML_DOTCSBML_DOT__peg_._700 or 1599__SBML_DOTCSBML_DOT__peg_._985 | -
rxn01653_c: 5-Formyltetrahydrofolate cyclo-ligase (ADP-forming) | ATP + 5-Formyltetrahydrofolate → ADP + Phosphate + 5-10-Methenyltetrahydrofolate | cytosol | 6.3.3.2 | 1599__SBML_DOTCSBML_DOT__peg_._397 | -
rxn00910_c: 5-methyltetrahydrofolate:NADP+ oxidoreductase | NADPH + H+ + 5-10-Methylenetetrahydrofolate → NADP + 5-Methyltetrahydrofolate | cytosol | 1.5.1.20 | - | -